A KEGG organism pathway
Organism: Sporanaerobacter sp. UW_FK_SPOR1_1 (Prokaryotes > Bacteria > other Bacillota > Sporanaerobacter)
The steps and any description are KEGG's general ones. This genome's genes are matched to them by orthology.
Only part of this genome's gene assignments is listed here.

Reaction sequence 1 (genes listed for only part of it)
1) D-Fructose 6-phosphate + D-Glyceraldehyde 3-phosphate <=> D-Erythrose 4-phosphate + D-Xylulose 5-phosphate. Reaction R01067.
2) D-Erythrose 4-phosphate + D-Fructose 6-phosphate <=> Sedoheptulose 7-phosphate + D-Glyceraldehyde 3-phosphate. Sedoheptulose 7-phosphate + D-Glyceraldehyde 3-phosphate <=> D-Erythrose 4-phosphate + D-Fructose 6-phosphate (R08575, EC 2.2.1.2). Catalysed by transaldolase: fsa (ACFWUA_03300).
3) Sedoheptulose 7-phosphate + D-Glyceraldehyde 3-phosphate <=> D-Ribose 5-phosphate + D-Xylulose 5-phosphate. Reaction R01641.
4) D-Xylulose 5-phosphate <=> D-Ribulose 5-phosphate. D-Ribulose 5-phosphate <=> D-Xylulose 5-phosphate (R01529, EC 5.1.3.1). Catalysed by ribulose-phosphate 3-epimerase: rpe (ACFWUA_11065).
5) D-Ribulose 5-phosphate <=> D-Ribose 5-phosphate. D-Ribose 5-phosphate <=> D-Ribulose 5-phosphate (R01056, EC 5.3.1.6). Catalysed by ribose 5-phosphate isomerase B: rpiB (ACFWUA_03240).

Reaction sequence 2 (genes listed for only part of it)
1) CO2 + D-Ribulose 1,5-bisphosphate <=> 3-Phospho-D-glycerate. Reaction R00024.
2) 3-Phospho-D-glycerate <=> 3-Phospho-D-glyceroyl phosphate. Reaction R01512.
3) 3-Phospho-D-glyceroyl phosphate <=> D-Glyceraldehyde 3-phosphate. D-Glyceraldehyde 3-phosphate + Orthophosphate + NAD+ <=> 3-Phospho-D-glyceroyl phosphate + NADH + H+ (R01061, EC 1.2.1.59). Catalysed by glyceraldehyde-3-phosphate dehydrogenase (NAD(P)+) (phosphorylating): gap (ACFWUA_08115). Alternatively: D-Glyceraldehyde 3-phosphate + Orthophosphate + NADP+ <=> 3-Phospho-D-glyceroyl phosphate + NADPH + H+ (R01063, EC 1.2.1.59). Catalysed by glyceraldehyde-3-phosphate dehydrogenase (NAD(P)+) (phosphorylating): gap.
4) D-Glyceraldehyde 3-phosphate <=> Glycerone phosphate (R01015, EC 5.3.1.1). Catalysed by triosephosphate isomerase (TIM): tpiA (ACFWUA_08125).
5) D-Glyceraldehyde 3-phosphate + Glycerone phosphate <=> D-Fructose 1,6-bisphosphate. Reaction R01068.
6) D-Fructose 1,6-bisphosphate <=> D-Fructose 6-phosphate. D-Fructose 1,6-bisphosphate + H2O <=> D-Fructose 6-phosphate + Orthophosphate (R00762, EC 3.1.3.11). Catalysed by fructose-1,6-bisphosphatase II: glpX (ACFWUA_03295).
7) D-Fructose 6-phosphate + D-Glyceraldehyde 3-phosphate <=> D-Erythrose 4-phosphate + D-Xylulose 5-phosphate. Reaction R01067.
8) D-Erythrose 4-phosphate + Glycerone phosphate <=> Sedoheptulose 1,7-bisphosphate. Reaction R01829.
9) From the product of step 7: D-Erythrose 4-phosphate + D-Fructose 6-phosphate <=> Sedoheptulose 7-phosphate + D-Glyceraldehyde 3-phosphate. Reaction R08575 (fsa), as in step 2 of reaction sequence 1.
10) From the product of step 8: Sedoheptulose 1,7-bisphosphate <=> Sedoheptulose 7-phosphate. Reaction R01845.
11) Sedoheptulose 7-phosphate + D-Glyceraldehyde 3-phosphate <=> D-Ribose 5-phosphate + D-Xylulose 5-phosphate. Reaction R01641.
12) D-Ribose 5-phosphate <=> D-Ribulose 5-phosphate. Reaction R01056 (rpiB), as in step 5 of reaction sequence 1.
13) From the product of step 11: D-Xylulose 5-phosphate <=> D-Ribulose 5-phosphate. Reaction R01529 (rpe), as in step 4 of reaction sequence 1.
14) D-Ribulose 5-phosphate <=> D-Ribulose 1,5-bisphosphate. Reaction R01523.

Further reactions
  (R)-Methylmalonyl-CoA <=> Succinyl-CoA (R00833, EC 5.4.99.2). Catalysed by methylmalonyl-CoA mutase, C-terminal domain: ACFWUA_06525.
  Acetyl-CoA <=> Pyruvate. 2 Reduced ferredoxin + Acetyl-CoA + CO2 + 2 H+ <=> 2 Oxidized ferredoxin + Pyruvate + CoA (R01196, EC 1.2.7.1). Catalysed by pyruvate-ferredoxin/flavodoxin oxidoreductase: nifJ (ACFWUA_00515), nifJ (ACFWUA_01660).
  Acetyl-CoA <=> Pyruvate. Pyruvate + CoA + Oxidized flavodoxin <=> Acetyl-CoA + CO2 + Reduced flavodoxin (R10866, EC 1.2.8.1). Catalysed by pyruvate-ferredoxin/flavodoxin oxidoreductase: nifJ.
  Succinate <=> Succinyl-CoA. ATP + Succinate + CoA <=> ADP + Orthophosphate + Succinyl-CoA (R00405, EC 6.2.1.5). Catalysed by succinyl-CoA synthetase alpha subunit: sucD (ACFWUA_02365); succinyl-CoA synthetase beta subunit: sucC (ACFWUA_02370).
  2-Oxoglutarate <=> L-Glutamate. L-Glutamate + NADP+ + H2O <=> 2-Oxoglutarate + Ammonia + NADPH + H+ (R00248, EC 1.4.1.13). Catalysed by glutamate synthase (NADPH) small chain: gltA (ACFWUA_08375).
  2-Phospho-D-glycerate <=> Phosphoenolpyruvate. 2-Phospho-D-glycerate <=> Phosphoenolpyruvate + H2O (R00658, EC 4.2.1.11). Catalysed by enolase 1/2/3: eno (ACFWUA_08135).
  10-Formyltetrahydrofolate <=> 5,10-Methenyltetrahydrofolate. 5,10-Methenyltetrahydrofolate + H2O <=> 10-Formyltetrahydrofolate + H+ (R01655, EC 3.5.4.9). Catalysed by methylenetetrahydrofolate dehydrogenase (NADP+) / methenyltetrahydrofolate cyclohydrolase: folD (ACFWUA_09470).
  5,10-Methenyltetrahydrofolate <=> 5,10-Methylenetetrahydrofolate. 5,10-Methylenetetrahydrofolate + NADP+ <=> 5,10-Methenyltetrahydrofolate + NADPH (R01220, EC 1.5.1.5). Catalysed by methylenetetrahydrofolate dehydrogenase (NADP+) / methenyltetrahydrofolate cyclohydrolase: folD.
  L-Aspartate <=> 4-Phospho-L-aspartate. ATP + L-Aspartate <=> ADP + 4-Phospho-L-aspartate (R00480, EC 2.7.2.4). Catalysed by aspartate kinase: dapG (ACFWUA_10545).
  D-Fructose 6-phosphate <=> D-Fructose 1,6-bisphosphate. ATP + D-Fructose 6-phosphate <=> ADP + D-Fructose 1,6-bisphosphate (R00756, EC 2.7.1.11). Catalysed by 6-phosphofructokinase 1: pfkA (ACFWUA_01570).
  Pyruvate <=> Phosphoenolpyruvate. ATP + Pyruvate <=> ADP + Phosphoenolpyruvate (R00200, EC 2.7.1.40). Catalysed by pyruvate kinase: pyk (ACFWUA_01565).
  Oxaloacetate <=> Phosphoenolpyruvate. GTP + Oxaloacetate <=> GDP + Phosphoenolpyruvate + CO2 (R00431, EC 4.1.1.32). Catalysed by phosphoenolpyruvate carboxykinase (GTP): ACFWUA_02355.
  Oxaloacetate <=> Phosphoenolpyruvate. ITP + Oxaloacetate <=> IDP + Phosphoenolpyruvate + CO2 (R00726, EC 4.1.1.32). Catalysed by phosphoenolpyruvate carboxykinase (GTP): ACFWUA_02355.
  L-Glutamate <=> L-Glutamine. 2 L-Glutamate + NADP+ <=> L-Glutamine + 2-Oxoglutarate + NADPH + H+ (R00114, EC 1.4.1.13). Catalysed by glutamate synthase (NADPH) small chain: gltA.
  L-Glutamate <=> L-Glutamyl-tRNA(Glu). tRNA(Glu) + L-Glutamate + ATP <=> L-Glutamyl-tRNA(Glu) + Diphosphate + AMP (R05578, EC 6.1.1.17). Catalysed by glutamyl-tRNA synthetase: gltX (ACFWUA_04465).
  Glutaconyl-1-CoA <=> Crotonoyl-CoA. Glutaconyl-1-CoA <=> Crotonoyl-CoA + CO2 (R03028, EC 1.3.8.6, 7.2.4.5). Catalysed by carboxybiotin decarboxylase: ACFWUA_06555, ACFWUA_07405; glutaconyl-CoA/methylmalonyl-CoA decarboxylase subunit gamma: ACFWUA_06550; glutaconyl-CoA/methylmalonyl-CoA decarboxylase subunit delta: ACFWUA_06545.
  L-Serine <=> O-Acetyl-L-serine. L-Serine + Acetyl-CoA <=> O-Acetyl-L-serine + CoA (R00586, EC 2.3.1.30). Catalysed by serine O-acetyltransferase: cysE (ACFWUA_06850).
  Hydrogen sulfide + O-Acetyl-L-serine <=> Acetate + L-Cysteine. O-Acetyl-L-serine + Hydrogen sulfide <=> L-Cysteine + Acetate (R00897, EC 2.5.1.47). Catalysed by cysteine synthase: cysK (ACFWUA_09560).
  2-Phospho-D-glycerate <=> 3-Phospho-D-glycerate (R01518, EC 5.4.2.12). Catalysed by 2,3-bisphosphoglycerate-independent phosphoglycerate mutase: gpmI (ACFWUA_08130).
  L-Aspartate 4-semialdehyde <=> (2S,4S)-4-Hydroxy-2,3,4,5-tetrahydrodipicolinate. L-Aspartate 4-semialdehyde + Pyruvate <=> (2S,4S)-4-Hydroxy-2,3,4,5-tetrahydrodipicolinate + H2O (R10147, EC 4.3.3.7). Catalysed by 4-hydroxy-tetrahydrodipicolinate synthase: dapA (ACFWUA_00260).
  3'-Phosphoadenylyl sulfate <=> Adenylyl sulfate. 3'-Phosphoadenylyl sulfate + H2O <=> Adenylyl sulfate + Orthophosphate (R00508, EC 3.1.3.7). Catalysed by bifunctional oligoribonuclease and PAP phosphatase NrnA: recJ (ACFWUA_10585).
  (S)-Lactate <=> Pyruvate. (S)-Lactate + NAD+ <=> Pyruvate + NADH + H+ (R00703, EC 1.1.1.27). Catalysed by L-lactate dehydrogenase: ACFWUA_05510.
  N-Succinyl-LL-2,6-diaminoheptanedioate <=> LL-2,6-Diaminoheptanedioate. N-Succinyl-LL-2,6-diaminoheptanedioate + H2O <=> Succinate + LL-2,6-Diaminoheptanedioate (R02734, EC 3.5.1.18). Catalysed by succinyl-diaminopimelate desuccinylase: pepV (ACFWUA_00180), pepV (ACFWUA_03775).
  meso-2,6-Diaminoheptanedioate <=> L-Lysine. meso-2,6-Diaminoheptanedioate <=> L-Lysine + CO2 (R00451, EC 4.1.1.20). Catalysed by diaminopimelate decarboxylase: lysA (ACFWUA_07395).
  D-Allose 6-phosphate <=> D-Allulose 6-phosphate (R09030, EC 5.3.1.6). Catalysed by ribose 5-phosphate isomerase B: rpiB.
  2,3,4,5-Tetrahydrodipicolinate <=> N-Succinyl-2-L-amino-6-oxoheptanedioate. Succinyl-CoA + 2,3,4,5-Tetrahydrodipicolinate + H2O <=> CoA + N-Succinyl-2-L-amino-6-oxoheptanedioate (R04365, EC 2.3.1.117). Catalysed by 2,3,4,5-tetrahydropyridine-2,6-dicarboxylate N-succinyltransferase: dapD (ACFWUA_00270).

Name of this pathway: Microbial metabolism in diverse environments - Sporanaerobacter sp. UW_FK_SPOR1_1
KEGG pathway spok01120
Class: Pathway map

Modules complete in this genome
  Pentose phosphate pathway, non-oxidative phase, fructose-6P => ribose-5P (M00007)
